GCA_000165735.1 (dienerlab/2026_strain_course): PWY-8440
Organism: an organism or community that the file does not name
12 reactions and 5 genes.

1. Adenosine:phosphate alpha-D-ribosyltransferase (rxn01138_c0), EC 2.4.2.1
   Phosphate + Adenosine <-> Ribose 1-phosphate + Adenine  (cytosol)
   Genes: GL538208_1_561 or GL538208_1_564

2. Deoxyadenosine:orthophosphate ribosyltransferase (rxn01859_c0), EC 2.4.2.1
   Phosphate + Deoxyadenosine <-> Adenine + deoxyribose-1-phosphate  (cytosol)
   Genes: GL538208_1_561 or GL538208_1_564

3. Deoxyguanosine:orthophosphate ribosyltransferase (rxn01446_c0), EC 2.4.2.2, 2.4.2.4
   Phosphate + Deoxyguanosine <-> Guanine + deoxyribose-1-phosphate  (cytosol)
   Genes: GL538208_1_333 or GL538208_1_561 or GL538208_1_564

4. guanosine:phosphate alpha-D-ribosyltransferase (rxn01548_c0), EC 2.4.2.1
   Phosphate + Guanosine <-> Ribose 1-phosphate + Guanine  (cytosol)
   Genes: GL538208_1_561 or GL538208_1_564

5. inosine:phosphate alpha-D-ribosyltransferase (rxn01358_c0), EC 2.4.2.1
   Phosphate + Inosine <-> Ribose 1-phosphate + HYXN  (cytosol)
   Genes: GL538208_1_561 or GL538208_1_564

6. Deoxyinosine:orthophosphate ribosyltransferase (rxn01985_c0), EC 2.4.2.2, 2.4.2.4
   Phosphate + Deoxyinosine <-> deoxyribose-1-phosphate + HYXN  (cytosol)
   Genes: GL538208_1_333 or GL538208_1_561 or GL538208_1_564

7. deoxyuridine:orthophosphate 2-deoxy-D-ribosyltransferase (rxn01799_c0), EC 2.4.2.2, 2.4.2.4
   Phosphate + Deoxyuridine <-> Uracil + deoxyribose-1-phosphate  (cytosol)
   Genes: GL538208_1_333 or GL538208_1_561 or GL538208_1_564

8. purine-nucleoside:phosphate ribosyltransferase (rxn01684_c0), EC 2.4.2.1
   Phosphate + Nebularine <-> Ribose 1-phosphate + Purine  (cytosol)
   Genes: GL538208_1_561 or GL538208_1_564

9. N-Ribosylnicotinamide:orthophosphate ribosyltransferase (rxn01646_c0), EC 2.4.2.1
   Phosphate + N-Ribosylnicotinamide -> H+ + Ribose 1-phosphate + Nicotinamide  (cytosol)
   Genes: GL538208_1_561 or GL538208_1_564

10. Nicotinate D-ribonucleoside:orthophosphate ribosyltransferase (rxn01647_c0), EC 2.4.2.1
   Phosphate + Nicotinate D-ribonucleoside -> H+ + Ribose 1-phosphate + Niacin  (cytosol)
   Genes: GL538208_1_561 or GL538208_1_564

11. Xanthosine:orthophosphate ribosyltransferase (rxn01649_c0), EC 2.4.2.1
   Phosphate + Xanthosine -> Ribose 1-phosphate + XAN  (cytosol)
   Genes: GL538208_1_561 or GL538208_1_564

12. ribose 1,5-bisphosphate isomerase (rxn10594_c0), EC 5.3.1.29
   Ribose 1,5-bisphosphate <-> 2 H+ + D-Ribulose 1,5-bisphosphate  (cytosol)
   Genes: GL538208_1_141 or GL538208_1_811

Genes: GL538208_1_561, GL538208_1_564, GL538208_1_333, GL538208_1_141, GL538208_1_811